Heme synthesis in Escherichia coli O104 H4 str 09 7901
Subsystem of AGORA2 Escherichia coli O104 H4 str 09 7901, a genome-scale metabolic model of Escherichia coli O104 H4 str 09 7901, version 2.01. It holds 9 reactions and 10 genes.

1. Ferrochelatase, Cytosol
   Fe2+ + Protoporphyrin → 2 proton + Protoheme  (cytosol)
   Genes: EUEG_RS20530

2. Heme O synthase, EC 2.5.1.-
   Farnesyl diphosphate + Water + Protoheme → Heme O + Diphosphate  (cytosol)
   Genes: EUEG_RS20760

3. glutamate-1-semialdehyde aminotransferase, EC 5.4.3.8
   L-Glutamate 1-semialdehyde ⇌ 5-Amino-4-oxopentanoate  (cytosol)
   Genes: EUEG_RS22175

4. Porphobilinogen Synthase, EC 4.2.1.24
   2 5-Amino-4-oxopentanoate → 2 Water + proton + Porphobilinogen  (cytosol)
   Genes: EUEG_RS21040

5. Hydroxymethylbilane Synthase, EC 2.5.1.61, 4.3.1.8
   Water + 4 Porphobilinogen → Hydroxymethylbilane + 4 Ammonium  (cytosol)
   Genes: EUEG_RS02185

6. Uroporphyrinogen-Iii Synthase, EC 4.2.1.75
   Hydroxymethylbilane → Water + Uroporphyrinogen III  (cytosol)
   Genes: EUEG_RS02190 or (EUEG_RS21195 or WP_001275861.1)

7. Uroporphyrinogen Decarboxylase (Uroporphyrinogen Iii), EC 4.1.1.37
   4 proton + Uroporphyrinogen III → 4 Carbon dioxide + Coproporphyrinogen III  (cytosol)
   Genes: EUEG_RS01200

8. Coproporphyrinogen Oxidase (O2 Required), EC 1.3.3.3
   Coproporphyrinogen III + 2 proton + O2 → 2 Carbon dioxide + 2 Water + Protoporphyrinogen IX  (cytosol)
   Genes: EUEG_RS09360

9. uroporphyrinogen decarboxylase (uroporphyrinogen I), EC 4.1.1.37
   UroporphyrinogenI + 4 proton → 4 Carbon dioxide + Coproporphyrinogen I  (cytosol)
   Genes: EUEG_RS01200

Genes: EUEG_RS09360, EUEG_RS20530, EUEG_RS22175, EUEG_RS20760, EUEG_RS02185, EUEG_RS21040, EUEG_RS02190, EUEG_RS21195, WP_001275861.1, EUEG_RS01200